Alanine, aspartate and glutamate metabolism in Candidatus Gastranaerophilales bacterium MH_37
Subsystem of 1906168.0 (lanl/friendlyNets), a genome-scale metabolic model of Candidatus Gastranaerophilales bacterium MH_37. It holds 11 reactions and 20 genes.
The model file names no subsystems; reactions are grouped by the subsystem or pathway that their identifiers have in BiGG, VMH, KEGG or MetaCyc, so a group may be only a fragment of its pathway.

1. L-Aspartic acid:oxygen oxidoreductase (deaminating), EC 1.4.3.16, 1.4.3.2
   O2 + H2O + L-Aspartate -> NH3 + H2O2 + Oxaloacetate  (cytosol)
   Genes: MCX4274835.1

2. L-Aspartate:2-oxoglutarate aminotransferase, EC 2.6.1.1
   2-Oxoglutarate + L-Aspartate <-> L-Glutamate + Oxaloacetate  (cytosol)
   Genes: MCX4276219.1 or MCX4274198.1 or MCX4275555.1 or MCX4275347.1 or MCX4275346.1

3. L-glutamine:D-fructose-6-phosphate isomerase (deaminating), EC 2.6.1.16
   L-Glutamine + D-fructose-6-phosphate <-> D-Glucosamine phosphate + L-Glutamate  (cytosol)
   Genes: MCX4275012.1 or MCX4275379.1

4. L-Glutamate:ammonia ligase (ADP-forming), EC 6.3.1.2
   ATP + NH3 + L-Glutamate -> ADP + Phosphate + L-Glutamine + H+  (cytosol)
   Genes: MCX4275639.1

5. L-Glutamine amidohydrolase, EC 3.5.1.2, 3.5.1.38, 6.3.5.4
   H2O + L-Glutamine -> NH3 + L-Glutamate  (cytosol)
   Genes: MCX4275357.1 or MCX4275358.1 or MCX4275084.1

6. L-Glutamate:NADP+ oxidoreductase (deaminating), EC 1.4.1.3, 1.4.1.4
   H2O + NADP + L-Glutamate <-> NADPH + NH3 + 2-Oxoglutarate + H+  (cytosol)
   Genes: MCX4274415.1 or MCX4275405.1 or MCX4276217.1 or MCX4274879.1 or MCX4275404.1 or MCX4275403.1

7. L-Glutamate:NADP+ oxidoreductase (transaminating), EC 1.4.1.13
   NADP + 2 L-Glutamate <-> NADPH + 2-Oxoglutarate + L-Glutamine + H+  (cytosol)
   Genes: MCX4275405.1 and (MCX4276217.1 or MCX4274879.1 or MCX4275404.1 or MCX4275403.1)

8. L-glutamine:D-fructose-6-phosphate isomerase (deaminating), EC 2.6.1.16
   6-O-phosphonato-beta-D-fructofuranose + L-Glutamine -> L-Glutamate + D-Glucosamine phosphate  (cytosol)

9. Carbon-dioxide:ammonia ligase (ADP-forming,carbamate-phosphorylating), EC 6.3.4.16, 6.3.4.16-
   H2O + 2 ATP + CO2 + NH3 -> Carbamoylphosphate + 2 ADP + Phosphate + 3 H+  (cytosol)
   Genes: MCX4275159.1

10. L-Alanine:NAD+ oxidoreductase (deaminating), EC 1.4.1.1
   H2O + NAD + L-Alanine <-> NADH + NH3 + Pyruvate + H+  (cytosol)
   Genes: MCX4275624.1

11. L-Alanine:glyoxylate aminotransferase, EC 2.6.1.44
   L-Alanine + Glyoxalate -> Pyruvate + Glycine  (cytosol)

Genes: MCX4274835.1, MCX4275012.1, MCX4275379.1, MCX4275639.1, MCX4275159.1, MCX4275357.1, MCX4275358.1, MCX4275084.1, MCX4274415.1, MCX4275405.1, MCX4276217.1, MCX4274879.1, MCX4275404.1, MCX4275403.1, MCX4275624.1, MCX4276219.1, MCX4274198.1, MCX4275555.1, MCX4275347.1, MCX4275346.1